A KEGG organism pathway
Organism: Helicobacter pylori F57 (Prokaryotes > Bacteria > Campylobacterota > Helicobacter)
Genes are placed on KEGG's reference pathway by orthology. The organism may not use every step.

[Reaction sequence 1 (genes listed for only part of it)]
(1) L-Aspartate => Iminoaspartate. Reaction R00481 or R07410 or R07407. No gene is listed for this step.
(2) Iminoaspartate => Quinolinate. Quinolinate + 2 H2O + Orthophosphate <=> Iminoaspartate + Glycerone phosphate (R04292, EC 2.5.1.72). Catalysed by quinolinate synthase: nadA (HPF57_0044).
(3) Quinolinate => Nicotinate D-ribonucleotide. Nicotinate D-ribonucleotide + Diphosphate + CO2 <=> Quinolinate + 5-Phospho-alpha-D-ribose 1-diphosphate (R03348, EC 2.4.2.19). Catalysed by nicotinate-nucleotide pyrophosphorylase (carboxylating): nadC (HPF57_0046).
(4) Nicotinate D-ribonucleotide <=> Deamino-NAD+. ATP + Nicotinate D-ribonucleotide <=> Diphosphate + Deamino-NAD+ (R03005, EC 2.7.7.18). Catalysed by nicotinate-nucleotide adenylyltransferase: HPF57_1292.
(5) Deamino-NAD+ => NAD+. ATP + Deamino-NAD+ + Ammonia <=> AMP + Diphosphate + NAD+ (R00189, EC 6.3.1.5). Catalysed by NAD+ synthase: nadE (HPF57_0382).

[Further reactions]
* Nicotinate D-ribonucleotide => Nicotinate D-ribonucleoside. Nicotinate D-ribonucleotide + H2O <=> Nicotinate D-ribonucleoside + Orthophosphate (R03346, EC 3.1.3.5). Catalysed by 5'/3'-nucleotidase: surE (HPF57_0939).
* Nicotinate D-ribonucleoside <=> Nicotinate. Nicotinate D-ribonucleoside + Orthophosphate <=> Nicotinate + alpha-D-Ribose 1-phosphate + H+ (R02295, EC 2.4.2.1). Catalysed by purine-nucleoside phosphorylase: deoD (HPF57_1141).
* Nicotinamide D-ribonucleotide <=> NAD+. ATP + Nicotinamide D-ribonucleotide <=> Diphosphate + NAD+ (R00137, EC 2.7.7.18). Catalysed by nicotinate-nucleotide adenylyltransferase: HPF57_1292.
* NAD+ => NADP+. ATP + NAD+ <=> ADP + NADP+ (R00104, EC 2.7.1.23). Catalysed by NAD+ kinase: HPF57_1458.
* NAD+ => Nicotinamide. NAD+ + Histone N6-acetyl-L-lysine + H2O <=> Nicotinamide + Histone-L-lysine + O-Acetyl-ADP-ribose + H+ (R10633, EC 2.3.1.286). Catalysed by NAD-dependent protein deacetylase/lipoamidase: HPF57_1218.
* NAD+ => Nicotinamide. NAD+ + Protein N6-acetyl-L-lysine + H2O <=> Nicotinamide + Protein lysine + O-Acetyl-ADP-ribose + H+ (R10634, EC 2.3.1.286). Catalysed by NAD-dependent protein deacetylase/lipoamidase: HPF57_1218.
* Nicotinamide D-ribonucleotide => Nicotinamide-beta-riboside. Nicotinamide D-ribonucleotide + H2O <=> Nicotinamide-beta-riboside + Orthophosphate (R02323, EC 3.1.3.5). Catalysed by 5'/3'-nucleotidase: surE.
* Nicotinamide-beta-riboside <=> Nicotinamide. Nicotinamide-beta-riboside + Orthophosphate <=> Nicotinamide + alpha-D-Ribose 1-phosphate (R02294, EC 2.4.2.1). Catalysed by purine-nucleoside phosphorylase: deoD.

Name of this pathway: Nicotinate and nicotinamide metabolism - Helicobacter pylori F57
KEGG pathway hex00760
Class: Metabolism > Metabolism of cofactors and vitamins
